threo-tetrahydrobiopterin biosynthesis in an organism or community that the file does not name
Subsystem of BO (cumbof/muODE), a genome-scale metabolic model of an organism or community that the file does not name. It holds 5 reactions and 1 gene.

1. GTP 7,8-8,9-dihydrolase (rxn00299_c0), EC 3.5.4.16
   H2O + GTP -> 2 H+ + Formate + 7,8-Dihydroneopterin 3'-triphosphate  (cytosol)
   Genes: CP012938_1_3975
   KEGG R00424; MetaNetX MNXR100453

2. formamidopyrimidine nucleoside triphosphate amidohydrolase (rxn03419_c0), EC 3.5.4.16
   H2O + Formamidopyrimidine nucleoside triphosphate <-> H+ + Formate + 2,5-Diaminopyrimidine nucleoside triphosphate  (cytosol)
   Genes: CP012938_1_3975
   MetaNetX MNXR105382

3. 2,5-Diaminopyrimidine nucleoside triphosphate mutase (rxn03421_c0), EC 3.5.4.16
   2,5-Diaminopyrimidine nucleoside triphosphate <-> 2,5-Diamino-6-(5'-triphosphoryl-3',4'-trihydroxy-2'-oxopentyl)- amino-4-oxopyrimidine  (cytosol)
   Genes: CP012938_1_3975
   KEGG R05048; MetaNetX MNXR105383

4. 2-Amino-4-hydroxy-6-(erythro-1,2,3-trihydroxypropyl) dihydropteridine triphosphate hydrolase (rxn03174_c0), EC 3.5.4.16
   2,5-Diamino-6-(5'-triphosphoryl-3',4'-trihydroxy-2'-oxopentyl)- amino-4-oxopyrimidine -> H2O + 7,8-Dihydroneopterin 3'-triphosphate  (cytosol)
   Genes: CP012938_1_3975
   KEGG R04639; MetaNetX MNXR105370

5. GTP 8,9-hydrolase (rxn00302_c0), EC 3.5.4.16
   H2O + GTP -> H+ + Formamidopyrimidine nucleoside triphosphate  (cytosol)
   Genes: CP012938_1_3975
   MetaNetX MNXR105308